AGORA2 Salmonella enterica subsp enterica serovar Enteritidis str 629163: Butanoate metabolism
Organism: Salmonella enterica subsp enterica serovar Enteritidis str 629163
12 reactions and 12 genes.

1. (S)-3-Hydroxybutanoyl-coa[c] 3-epimerase, EC 5.1.2.3
   (S)-3-hydroxybutanoyl-CoA(4-) <=> (R)-3-hydroxybutanoyl-CoA(4-)  (cytosol)
   Genes: (SEEE9163_RS40220 or SEEE9163_RS25070) or (SEEE9163_RS25070 or SEEE9163_RS40220)

2. (R)-3-Hydroxybutanoate:NAD+ oxidoreductase, EC 1.1.1.30
   (R)-3-hydroxybutyrate + NAD+ <=> Acetoacetate + H+ + NADH  (cytosol)
   Genes: SEEE9163_RS34870

3. Acetoacetate hydro-lyase
   Acetoacetate <=> 3-Butynoate + H2O  (cytosol)
   Genes: WP_000157764.1

4. Acetyl-CoA:acetoacetyl-CoA transferase, reversible, EC 2.8.3.8
   Acetoacetyl-CoA + Acetate <=> Acetoacetate + Acetyl-CoA  (cytosol)
   Genes: SEEE9163_RS45255 and SEEE9163_RS45255

5. acetyl-CoA: 4-hydroxybutanoate CoA transferase, EC 2.8.3.-
   4-Hydroxybutanoate + Acetyl-CoA <=> 4-Hydroxybutyryl-CoA + Acetate  (cytosol)
   Genes: SEEE9163_RS35900

6. Acetyl-CoA:butyrate-CoA transferase, reversible, EC 2.8.3.8
   Acetate + Butanoyl-CoA <=> Acetyl-CoA + Butyrate  (cytosol)
   Genes: SEEE9163_RS45255 and SEEE9163_RS45255

7. Glutaconyl-1-CoA carboxy-lyase
   Glutaconoyl-CoA <=> crotonoyl-CoA(4-) + CO2  (cytosol)
   Genes: WP_001180860.1

8. acyl-CoA dehydrogenase (butanoyl-CoA), EC 1.3.8.1
   crotonoyl-CoA(4-) + H+ + NADH <=> Butanoyl-CoA + NAD+  (cytosol)
   Genes: SEEE9163_RS30840

9. glutaryl-CoA dehydrogenase, EC 1.3.8.6
   FAD + glutaryl-CoA(5-) + H+ => crotonoyl-CoA(4-) + CO2 + FADH2  (cytosol)

10. Hydroxymethylglutaryl-CoA lyase, EC 4.1.3.4
   Hydroxymethylglutaryl-CoA => Acetoacetate + Acetyl-CoA  (cytosol)
   Genes: SEEE9163_RS35910

11. succinate-semialdehyde dehydrogenase (NAD), reversible, EC 1.2.1.16, 1.2.1.24
   H2O + NAD+ + Succinic semialdehyde <=> 2 H+ + NADH + Succinate  (cytosol)
   Genes: SEEE9163_RS46070 or SEEE9163_RS25265

12. succinate-semialdehyde dehydrogenase (NADP), reversible, EC 1.2.1.16
   H2O + NADP+ + Succinic semialdehyde <=> 2 H+ + NADPH + Succinate  (cytosol)
   Genes: SEEE9163_RS42545